Fatty Acid Metabolism in Fusobacterium mortiferum ATCC 9817
Subsystem of EMBL GEMs Fusobacterium mortiferum ATCC 9817, a genome-scale metabolic model of Fusobacterium mortiferum ATCC 9817. It holds 4 reactions.
The model file names no subsystems; reactions are grouped by the subsystem or pathway that their identifiers have in BiGG, VMH, KEGG or MetaCyc, so a group may be only a fragment of its pathway.

reaction | equation | compartment | EC | gene rule | PMID
FAO10 | ATP + 9 CoA + 7 FAD + 8 H2O + 8 NAD+ + Octadecenoate (n-C18:1) -> 9 Acetyl-CoA + AMP + 7 FADH2 + 8 H+ + 8 NADH + Diphosphate | cytosol | - | - | -
PLIPA1E160 | H2O + Phosphatidylethanolamine (dihexadecanoyl, n-C16:0) -> 2-Acyl-sn-glycero-3-phosphoethanolamine (n-C16:0) + H+ + Hexadecanoate (n-C16:0) | cytosol | 3.1.1.32 | - | -
Fatty acid oxidation (n-C16:0) | ATP + 8 CoA + 7 FAD + 7 H2O + Hexadecanoate (n-C16:0) + 7 NAD+ -> 8 Acetyl-CoA + AMP + 7 FADH2 + 7 H+ + 7 NADH + Diphosphate | cytosol | - | - | -
PLIPA1E180 | H2O + Phosphatidylethanolamine (dioctadecanoyl, n-C18:0) -> 2-Acyl-sn-glycero-3-phosphoethanolamine (n-C18:0) + H+ + Octadecanoate (n-C18:0) | cytosol | 3.1.1.32 | - | -